# Thiamine metabolism - Bacillus mycoides ATCC 6462
KEGG pathway bmyo00730
Organism: Bacillus mycoides ATCC 6462 (Prokaryotes > Bacteria > Bacilli > Bacillus)
The steps and any description are KEGG's general ones. This genome's genes are matched to them by orthology.
Class: Metabolism > Metabolism of cofactors and vitamins

[Thiamine salvage pathway, HMP/HET => TMP (module M00899, complete in this genome)]
1. 5-(2-Hydroxyethyl)-4-methylthiazole => 4-Methyl-5-(2-phosphooxyethyl)thiazole. ATP + 5-(2-Hydroxyethyl)-4-methylthiazole <=> ADP + 4-Methyl-5-(2-phosphooxyethyl)thiazole (R04448, EC 2.7.1.50). Catalysed by hydroxyethylthiazole kinase: thiM (BG05_90).
2. New starting compound: 4-Amino-5-hydroxymethyl-2-methylpyrimidine => 4-Amino-2-methyl-5-(phosphooxymethyl)pyrimidine. ATP + 4-Amino-5-hydroxymethyl-2-methylpyrimidine <=> ADP + 4-Amino-2-methyl-5-(phosphooxymethyl)pyrimidine (R03471, EC 2.7.1.49). Catalysed by hydroxymethylpyrimidine/phosphomethylpyrimidine kinase: thiD (BG05_5167).
3. 4-Amino-2-methyl-5-(phosphooxymethyl)pyrimidine => 4-Amino-5-hydroxymethyl-2-methylpyrimidine diphosphate. ATP + 4-Amino-2-methyl-5-(phosphooxymethyl)pyrimidine <=> ADP + 4-Amino-5-hydroxymethyl-2-methylpyrimidine diphosphate (R04509, EC 2.7.4.7). Catalysed by hydroxymethylpyrimidine/phosphomethylpyrimidine kinase: thiD.
4. 4-Amino-5-hydroxymethyl-2-methylpyrimidine diphosphate + 4-Methyl-5-(2-phosphooxyethyl)thiazole => Thiamin monophosphate. 4-Amino-5-hydroxymethyl-2-methylpyrimidine diphosphate + 4-Methyl-5-(2-phosphooxyethyl)thiazole <=> Diphosphate + Thiamin monophosphate (R03223, EC 2.5.1.3). Catalysed by thiamine-phosphate pyrophosphorylase: thiE (BG05_89).

[Thiamine biosynthesis, prokaryotes, AIR (+ DXP/glycine) => TMP/TPP (module M00895, partly present)]
1. Sulfur-carrier protein => Adenylyl-[sulfur-carrier protein]. Sulfur-carrier protein + ATP <=> Adenylyl-[sulfur-carrier protein] + Diphosphate (R07459, EC 2.7.7.73). Catalysed by sulfur carrier protein ThiS adenylyltransferase: BG05_5168.
2. Adenylyl-[sulfur-carrier protein] => Thiocarboxy-[sulfur-carrier protein]. [Enzyme]-S-sulfanylcysteine + Adenylyl-[sulfur-carrier protein] + Reduced acceptor <=> AMP + Thiocarboxy-[sulfur-carrier protein] + [Enzyme]-cysteine + Acceptor (R07461, EC 2.8.1.4). Catalysed by tRNA uracil 4-sulfurtransferase: thiI (BG05_1391).
3. New starting compound: Glycine => Iminoglycine. Glycine + Oxygen <=> Iminoglycine + Hydrogen peroxide (R07463, EC 1.4.3.19). Catalysed by glycine oxidase: thiO (BG05_5171).
4. 1-Deoxy-D-xylulose 5-phosphate + Iminoglycine + Thiocarboxy-[sulfur-carrier protein] => 2-[(2R,5Z)-2-Carboxy-4-methylthiazol-5(2H)-ylidene]ethyl phosphate. 1-Deoxy-D-xylulose 5-phosphate + Iminoglycine + Thiocarboxy-[sulfur-carrier protein] <=> 2-[(2R,5Z)-2-Carboxy-4-methylthiazol-5(2H)-ylidene]ethyl phosphate + Sulfur-carrier protein + 2 H2O (R10247, EC 2.8.1.10). Catalysed by thiazole synthase: thiG (BG05_5169).
5. 2-[(2R,5Z)-2-Carboxy-4-methylthiazol-5(2H)-ylidene]ethyl phosphate <=> 2-(2-Carboxy-4-methylthiazol-5-yl)ethyl phosphate (R09977, EC 5.3.99.10). Catalysed by thiazole tautomerase (transcriptional regulator TenI): tenI (BG05_5172).
6. New starting compound: Aminoimidazole ribotide => 4-Amino-2-methyl-5-(phosphooxymethyl)pyrimidine. Aminoimidazole ribotide + S-Adenosyl-L-methionine <=> 4-Amino-2-methyl-5-(phosphooxymethyl)pyrimidine + 5'-Deoxyadenosine + L-Methionine + Formate + CO (R03472, EC 4.1.99.17). Catalysed by phosphomethylpyrimidine synthase: thiC (BG05_822).
7. 4-Amino-2-methyl-5-(phosphooxymethyl)pyrimidine => 4-Amino-5-hydroxymethyl-2-methylpyrimidine diphosphate. Reaction R04509 (thiD), as in step 3 of module M00899.
8. 4-Amino-5-hydroxymethyl-2-methylpyrimidine diphosphate + 2-(2-Carboxy-4-methylthiazol-5-yl)ethyl phosphate => Thiamin monophosphate. 4-Amino-5-hydroxymethyl-2-methylpyrimidine diphosphate + 2-(2-Carboxy-4-methylthiazol-5-yl)ethyl phosphate <=> Thiamin monophosphate + Diphosphate + CO2 (R10712, EC 2.5.1.3). Catalysed by thiamine-phosphate pyrophosphorylase: thiE.
9. Thiamin monophosphate => Thiamin diphosphate. Reaction R00617. No gene is listed for this step.

[Further reactions]
- Thiamin monophosphate => Thiamine. Thiamin monophosphate + H2O <=> Thiamine + Orthophosphate (R02135, EC 3.1.3.1, 3.1.3.100). Catalysed by alkaline phosphatase: phoB (BG05_1677), BG05_2685; ribosome biogenesis GTPase / thiamine phosphate phosphatase: rsgA (BG05_2163), rsgA (BG05_3979).
- Thiamine => Thiamin diphosphate. ATP + Thiamine <=> AMP + Thiamin diphosphate (R00619, EC 2.7.6.2). Catalysed by thiamine pyrophosphokinase: BG05_2165.
- Thiamin diphosphate => Thiamin monophosphate. Thiamin diphosphate + H2O <=> Thiamin monophosphate + Orthophosphate (R00615, EC 3.6.1.-). Catalysed by ribosome biogenesis GTPase / thiamine phosphate phosphatase: rsgA.
- Thiamin diphosphate => Thiamin triphosphate. Thiamin diphosphate + ADP <=> Thiamin triphosphate + AMP (R11319, EC 2.7.4.3). Catalysed by adenylate kinase: adk (BG05_358).
- Thiamine => 4-Amino-5-hydroxymethyl-2-methylpyrimidine + 5-(2-Hydroxyethyl)-4-methylthiazole. Thiamine + H2O <=> 4-Amino-5-hydroxymethyl-2-methylpyrimidine + 5-(2-Hydroxyethyl)-4-methylthiazole + H+ (R02133, EC 3.5.99.2). Catalysed by thiaminase (transcriptional activator TenA): tenA (BG05_3304), tenA (BG05_5176).
- N-Formyl-4-amino-5-aminomethyl-2-methylpyrimidine => 4-Amino-5-aminomethyl-2-methylpyrimidine. N-Formyl-4-amino-5-aminomethyl-2-methylpyrimidine + H2O <=> 4-Amino-5-aminomethyl-2-methylpyrimidine + Formate (R11313, EC 3.5.1.-). Catalysed by formylaminopyrimidine deformylase: BG05_35.
- 4-Amino-5-aminomethyl-2-methylpyrimidine => 4-Amino-5-hydroxymethyl-2-methylpyrimidine. 4-Amino-5-aminomethyl-2-methylpyrimidine + H2O <=> 4-Amino-5-hydroxymethyl-2-methylpyrimidine + Ammonia (R09993, EC 3.5.99.2). Catalysed by thiaminase (transcriptional activator TenA): tenA.
- D-Glyceraldehyde 3-phosphate + Pyruvate => 1-Deoxy-D-xylulose 5-phosphate. Pyruvate + D-Glyceraldehyde 3-phosphate <=> 1-Deoxy-D-xylulose 5-phosphate + CO2 (R05636, EC 2.2.1.7). Catalysed by 1-deoxy-D-xylulose-5-phosphate synthase: dxs (BG05_1840).
- [Enzyme]-cysteine + L-Cysteine => [Enzyme]-S-sulfanylcysteine. [Enzyme]-cysteine + L-Cysteine <=> [Enzyme]-S-sulfanylcysteine + L-Alanine (R07460, EC 2.8.1.7). Catalysed by cysteine desulfurase: BG05_1390, BG05_1597, BG05_1629.

[Modules complete in this genome]
- Thiamine salvage pathway, HMP/HET => TMP (M00899)
